# Biosynthesis of amino acids - Podarcis raffonei (Aeolian wall lizard)
KEGG pathway praf01230
Organism: Podarcis raffonei (Aeolian wall lizard) (Eukaryotes > Animals > Reptiles > Squamata)
Projected from a reference pathway through KEGG orthologs, so not all of it need apply to this organism.
Class: Pathway map

This map presents a modular architecture of the biosynthesis pathways of twenty amino acids, which may be viewed as consisting of the core part and its extensions. The core part is the KEGG module for conversion of three-carbon compounds from glyceraldehyde-3P to pyruvate, together with the pathways around serine and glycine. This KEGG module is the most conserved one in the KEGG MODULE database and is found in almost all the completely sequenced genomes. The extensions are the pathways containing the reaction modules RM001, RM033, RM032, and RM002 for biosynthesis of branched-chain amino acids (left) and basic amino acids (bottom), and the pathways for biosynthesis of histidine and aromatic amino acids (top right). It is interesting to note that the so-called essential amino acids that cannot be synthesized in human and other organisms generally appear in these extensions. Furthermore, the bottom extension of basic amino acids appears to be most divergent containing multiple pathways for lysine biosynthesis and multiple gene sets for arginine biosynthesis.

[Glycolysis, core module involving three-carbon compounds (module M00002, complete in this genome)]
(1) Glycerone phosphate <=> D-Glyceraldehyde 3-phosphate. D-Glyceraldehyde 3-phosphate <=> Glycerone phosphate (R01015, EC 5.3.1.1). Catalysed by triosephosphate isomerase (TIM): TPI1 (128405266).
(2) D-Glyceraldehyde 3-phosphate <=> 3-Phospho-D-glyceroyl phosphate. D-Glyceraldehyde 3-phosphate + Orthophosphate + NAD+ <=> 3-Phospho-D-glyceroyl phosphate + NADH + H+ (R01061, EC 1.2.1.12). Catalysed by glyceraldehyde 3-phosphate dehydrogenase (phosphorylating): GAPDH (128404614).
(3) 3-Phospho-D-glyceroyl phosphate <=> 3-Phospho-D-glycerate. ATP + 3-Phospho-D-glycerate <=> ADP + 3-Phospho-D-glyceroyl phosphate (R01512, EC 2.7.2.3). Catalysed by phosphoglycerate kinase: PGK1 (128406771).
(4) 3-Phospho-D-glycerate <=> 2-Phospho-D-glycerate. 2-Phospho-D-glycerate <=> 3-Phospho-D-glycerate (R01518, EC 5.4.2.11). Catalysed by 2,3-bisphosphoglycerate-dependent phosphoglycerate mutase: PGAM2 (128402892), PGAM1 (128414345).
(5) 2-Phospho-D-glycerate <=> Phosphoenolpyruvate. 2-Phospho-D-glycerate <=> Phosphoenolpyruvate + H2O (R00658, EC 4.2.1.11). Catalysed by enolase 1/2/3: ENO3 (128399964), ENO2 (128405258), ENO1 (128419766); enolase 4: ENO4 (128414199).
(6) Phosphoenolpyruvate => Pyruvate. ATP + Pyruvate <=> ADP + Phosphoenolpyruvate (R00200, EC 2.7.1.40). Catalysed by pyruvate kinase: PKM (128401370); pyruvate kinase isozymes R/L: PKLR (128403782).

[Urea cycle (module M00029, complete in this genome)]
(1) Ammonia => Carbamoyl phosphate. 2 ATP + Ammonia + CO2 + H2O <=> 2 ADP + Orthophosphate + Carbamoyl phosphate (R00149, EC 6.3.4.16). Catalysed by carbamoyl-phosphate synthase (ammonia): CPS1 (128401532).
(2) Carbamoyl phosphate + L-Ornithine => L-Citrulline. Carbamoyl phosphate + L-Ornithine <=> Orthophosphate + L-Citrulline (R01398, EC 2.1.3.3). Catalysed by ornithine carbamoyltransferase: OTC (128413106).
(3) L-Citrulline + L-Aspartate => N-(L-Arginino)succinate. ATP + L-Citrulline + L-Aspartate <=> AMP + Diphosphate + N-(L-Arginino)succinate (R01954, EC 6.3.4.5). Catalysed by argininosuccinate synthase: ASS1 (128406774).
(4) N-(L-Arginino)succinate => L-Arginine + Fumarate. N-(L-Arginino)succinate <=> Fumarate + L-Arginine (R01086, EC 4.3.2.1). Catalysed by argininosuccinate lyase: ASL (128402635).
(5) L-Arginine => L-Ornithine + Urea. L-Arginine + H2O <=> L-Ornithine + Urea (R00551, EC 3.5.3.1). Catalysed by arginase: ARG2 (128412438).

[Pentose phosphate pathway, non-oxidative phase, fructose-6P => ribose-5P (module M00007, complete in this genome)]
(1) D-Fructose 6-phosphate + D-Glyceraldehyde 3-phosphate <=> D-Erythrose 4-phosphate + D-Xylulose 5-phosphate (R01067, EC 2.2.1.1). Catalysed by transketolase: TKT (128408303), 128416978.
(2) D-Erythrose 4-phosphate + D-Fructose 6-phosphate <=> Sedoheptulose 7-phosphate + D-Glyceraldehyde 3-phosphate. Sedoheptulose 7-phosphate + D-Glyceraldehyde 3-phosphate <=> D-Erythrose 4-phosphate + D-Fructose 6-phosphate (R08575, EC 2.2.1.2). Catalysed by transaldolase: TALDO1 (128416913).
(3) Sedoheptulose 7-phosphate + D-Glyceraldehyde 3-phosphate <=> D-Ribose 5-phosphate + D-Xylulose 5-phosphate (R01641, EC 2.2.1.1). Catalysed by transketolase: TKT, 128416978.
(4) D-Xylulose 5-phosphate <=> D-Ribulose 5-phosphate. D-Ribulose 5-phosphate <=> D-Xylulose 5-phosphate (R01529, EC 5.1.3.1). Catalysed by ribulose-phosphate 3-epimerase: RPE (128401598).
(5) D-Ribulose 5-phosphate <=> D-Ribose 5-phosphate. D-Ribose 5-phosphate <=> D-Ribulose 5-phosphate (R01056, EC 5.3.1.6). Catalysed by ribose 5-phosphate isomerase A: RPIA (128400123).

[Citrate cycle, first carbon oxidation, oxaloacetate => 2-oxoglutarate (module M00010, complete in this genome)]
(1) Oxaloacetate + Acetyl-CoA => Citrate. Citrate + CoA <=> Acetyl-CoA + H2O + Oxaloacetate (R00351, EC 2.3.3.1). Catalysed by citrate synthase: CS (128406932).
(2) Citrate => Isocitrate. Citrate <=> cis-Aconitate + H2O (R01325, EC 4.2.1.3). Catalysed by aconitate hydratase: ACO1 (128404985), ACO2 (128422577). Then: Isocitrate <=> cis-Aconitate + H2O (R01900, EC 4.2.1.3). Catalysed by aconitate hydratase: ACO1, ACO2. Alternatively: Citrate <=> Isocitrate (R01324, EC 4.2.1.3). Catalysed by aconitate hydratase: ACO1, ACO2.
(3) Isocitrate => 2-Oxoglutarate. Isocitrate + NADP+ <=> Oxalosuccinate + NADPH + H+ (R01899, EC 1.1.1.42). Catalysed by isocitrate dehydrogenase: IDH1 (128400654), IDH2 (128402211). Then: Oxalosuccinate <=> 2-Oxoglutarate + CO2 (R00268, EC 1.1.1.42). Catalysed by isocitrate dehydrogenase: IDH1, IDH2. Alternatively: Isocitrate + NADP+ <=> 2-Oxoglutarate + CO2 + NADPH + H+ (R00267, EC 1.1.1.42). Catalysed by isocitrate dehydrogenase: IDH1, IDH2. Alternatively: Isocitrate + NAD+ <=> 2-Oxoglutarate + CO2 + NADH + H+ (R00709, EC 1.1.1.41). Catalysed by isocitrate dehydrogenase (NAD+): IDH3A (128401662), IDH3G (128405399), IDH3B (128420600).

[Serine biosynthesis, glycerate-3P => serine (module M00020, complete in this genome)]
(1) 3-Phospho-D-glycerate <=> 3-Phosphonooxypyruvate. 3-Phospho-D-glycerate + NAD+ <=> 3-Phosphonooxypyruvate + NADH + H+ (R01513, EC 1.1.1.95). Catalysed by D-3-phosphoglycerate dehydrogenase / 2-oxoglutarate reductase: PHGDH (128415172).
(2) 3-Phosphonooxypyruvate <=> O-Phospho-L-serine. O-Phospho-L-serine + 2-Oxoglutarate <=> 3-Phosphonooxypyruvate + L-Glutamate (R04173, EC 2.6.1.52). Catalysed by phosphoserine aminotransferase: PSAT1 (128423228).
(3) O-Phospho-L-serine => L-Serine. O-Phospho-L-serine + H2O <=> L-Serine + Orthophosphate (R00582, EC 3.1.3.3). Catalysed by phosphoserine phosphatase: PSPH (128402401).

[Proline biosynthesis, glutamate => proline (module M00015, complete in this genome)]
(1) L-Glutamate => L-Glutamyl 5-phosphate. ATP + L-Glutamate <=> ADP + L-Glutamyl 5-phosphate (R00239, EC 2.7.2.11). Catalysed by delta-1-pyrroline-5-carboxylate synthetase: ALDH18A1 (128414379).
(2) L-Glutamyl 5-phosphate => L-Glutamate 5-semialdehyde. L-Glutamate 5-semialdehyde + Orthophosphate + NADP+ <=> L-Glutamyl 5-phosphate + NADPH + H+ (R03313, EC 1.2.1.41). Catalysed by delta-1-pyrroline-5-carboxylate synthetase: ALDH18A1.
(3) L-Glutamate 5-semialdehyde => (S)-1-Pyrroline-5-carboxylate. L-Glutamate 5-semialdehyde <=> (S)-1-Pyrroline-5-carboxylate + H2O (R03314). Non-enzymatic.
(4) (S)-1-Pyrroline-5-carboxylate => L-Proline. L-Proline + NADP+ <=> (S)-1-Pyrroline-5-carboxylate + NADPH + H+ (R01251, EC 1.5.1.2). Catalysed by pyrroline-5-carboxylate reductase: PYCR1 (128407396), PYCR3 (128417006).

[Cysteine biosynthesis, homocysteine + serine => cysteine (module M00338, complete in this genome)]
(1) L-Serine + L-Homocysteine => L-Cystathionine. L-Serine + L-Homocysteine <=> L-Cystathionine + H2O (R01290, EC 4.2.1.22). Catalysed by cystathionine beta-synthase: 128413057, 128413058.
(2) L-Cystathionine => L-Cysteine. L-Cystathionine + H2O <=> L-Cysteine + Ammonia + 2-Oxobutanoate (R01001, EC 4.4.1.1). Catalysed by cystathionine gamma-lyase: CTH (128415613).

[Further reactions]
3-Methyl-2-oxobutanoic acid <=> L-Valine. L-Valine + 2-Oxoglutarate <=> 3-Methyl-2-oxobutanoic acid + L-Glutamate (R01214, EC 2.6.1.42). Catalysed by branched-chain amino acid aminotransferase: BCAT2 (128400987), BCAT1 (128422863).
(S)-3-Methyl-2-oxopentanoic acid <=> L-Isoleucine. L-Isoleucine + 2-Oxoglutarate <=> (S)-3-Methyl-2-oxopentanoic acid + L-Glutamate (R02199, EC 2.6.1.42). Catalysed by branched-chain amino acid aminotransferase: BCAT2, BCAT1.
L-Homocysteine => L-Methionine. 5-Methyltetrahydrofolate + L-Homocysteine <=> Tetrahydrofolate + L-Methionine (R00946, EC 2.1.1.13). Catalysed by 5-methyltetrahydrofolate--homocysteine methyltransferase: MTR (128410849).
L-Threonine => 2-Oxobutanoate. L-Threonine <=> 2-Oxobutanoate + Ammonia (R00996, EC 4.3.1.19). Catalysed by threonine dehydratase: 128413757; L-serine/L-threonine ammonia-lyase: 128404360, 128404361.
L-Methionine => S-Adenosyl-L-methionine. Orthophosphate + Diphosphate + S-Adenosyl-L-methionine <=> ATP + L-Methionine + H2O (R00177, EC 2.5.1.6). Catalysed by S-adenosylmethionine synthetase: 128405165, MAT2B (128407734), MAT1A (128413790), 128420126.
N-Acetylornithine => L-Ornithine. N-Acetylornithine + H2O <=> Acetate + L-Ornithine (R00669, EC 3.5.1.14). Catalysed by aminoacylase: ACY1 (128408186).
D-Fructose 6-phosphate <=> D-Fructose 1,6-bisphosphate. ATP + D-Fructose 6-phosphate <=> ADP + D-Fructose 1,6-bisphosphate (R00756, EC 2.7.1.11). Catalysed by 6-phosphofructokinase 1: PFKM (128405974), PFKL (128414467), PFKP (128423895).
D-Fructose 1,6-bisphosphate <=> D-Glyceraldehyde 3-phosphate. D-Fructose 1,6-bisphosphate <=> Glycerone phosphate + D-Glyceraldehyde 3-phosphate (R01068, EC 4.1.2.13). Catalysed by fructose-bisphosphate aldolase, class I: ALDOA (128400891), ALDOC (128402347), ALDOB (128405223).
Phenylpyruvate => L-Phenylalanine. L-Phenylalanine + 2-Oxoglutarate <=> Phenylpyruvate + L-Glutamate (R00694, EC 2.6.1.1). Catalysed by aspartate aminotransferase, cytoplasmic: GOT1L1 (128402868), GOT1 (128414365); aspartate aminotransferase, mitochondrial: GOT2 (128419077).
3-(4-Hydroxyphenyl)pyruvate => L-Tyrosine. L-Tyrosine + 2-Oxoglutarate <=> 3-(4-Hydroxyphenyl)pyruvate + L-Glutamate (R00734, EC 2.6.1.1). Catalysed by aspartate aminotransferase, cytoplasmic: GOT1L1, GOT1; aspartate aminotransferase, mitochondrial: GOT2.
D-Ribose 5-phosphate => 5-Phospho-alpha-D-ribose 1-diphosphate. ATP + D-Ribose 5-phosphate <=> AMP + 5-Phospho-alpha-D-ribose 1-diphosphate (R01049, EC 2.7.6.1). Catalysed by ribose-phosphate pyrophosphokinase: 128406071, 128406706, PRPS2 (128413209).
Pyruvate => Oxaloacetate. ATP + Pyruvate + HCO3- <=> ADP + Orthophosphate + Oxaloacetate (R00344, EC 6.4.1.1). Catalysed by pyruvate carboxylase: PC (128404354).
L-Aspartate <=> Oxaloacetate. L-Aspartate + 2-Oxoglutarate <=> Oxaloacetate + L-Glutamate (R00355, EC 2.6.1.1). Catalysed by aspartate aminotransferase, cytoplasmic: GOT1L1, GOT1; aspartate aminotransferase, mitochondrial: GOT2.
L-Aspartate => L-Asparagine. ATP + L-Aspartate + L-Glutamine + H2O <=> AMP + Diphosphate + L-Asparagine + L-Glutamate (R00578, EC 6.3.5.4). Catalysed by asparagine synthase (glutamine-hydrolysing): ASNS (128398485).
L-Glutamate => L-Glutamine. ATP + L-Glutamate + Ammonia <=> ADP + Orthophosphate + L-Glutamine (R00253, EC 6.3.1.2). Catalysed by glutamine synthetase: 128406492, GLUL (128415208).
L-Threonine <=> Glycine. L-Threonine <=> Glycine + Acetaldehyde (R00751, EC 4.1.2.48). Catalysed by threonine aldolase: 128407354.
Glycine <=> L-Serine. 5,10-Methylenetetrahydrofolate + Glycine + H2O <=> Tetrahydrofolate + L-Serine (R00945, EC 2.1.2.1). Catalysed by glycine hydroxymethyltransferase: SHMT1 (128401321), SHMT2 (128404673).
L-Serine => Pyruvate. L-Serine <=> Pyruvate + Ammonia (R00220, EC 4.3.1.17, 4.3.1.19). Catalysed by threonine dehydratase: 128413757; L-serine/L-threonine ammonia-lyase: 128404360, 128404361.
2-Oxoglutarate <=> L-Glutamate. L-Alanine + 2-Oxoglutarate <=> Pyruvate + L-Glutamate (R00258, EC 2.6.1.2). Catalysed by alanine transaminase: GPT (128416953), GPT2 (128419489).
(S)-1-Pyrroline-5-carboxylate => L-Proline. L-Proline + NAD+ <=> (S)-1-Pyrroline-5-carboxylate + NADH + H+ (R01248, EC 1.5.1.2). Catalysed by pyrroline-5-carboxylate reductase: PYCR1, PYCR3.
L-Phenylalanine => L-Tyrosine. Tetrahydrobiopterin + L-Phenylalanine + Oxygen <=> Dihydrobiopterin + L-Tyrosine + H2O (R01795, EC 1.14.16.1). Catalysed by phenylalanine-4-hydroxylase: PAH (128422847).
L-Leucine <=> 4-Methyl-2-oxopentanoate. L-Leucine + 2-Oxoglutarate <=> 4-Methyl-2-oxopentanoate + L-Glutamate (R01090, EC 2.6.1.42). Catalysed by branched-chain amino acid aminotransferase: BCAT2, BCAT1.

[Modules complete in this genome]
Serine biosynthesis, glycerate-3P => serine (M00020)
Urea cycle (M00029)
Cysteine biosynthesis, homocysteine + serine => cysteine (M00338)
Citrate cycle, first carbon oxidation, oxaloacetate => 2-oxoglutarate (M00010)
Glycolysis, core module involving three-carbon compounds (M00002)
PRPP biosynthesis, ribose-5P => PRPP (M00005)
Pentose phosphate pathway, non-oxidative phase, fructose-6P => ribose-5P (M00007)
Proline biosynthesis, glutamate => proline (M00015)
Arginine biosynthesis, ornithine => arginine (M00844)
